One subsystem of 2702.503 (emmamglass/bacterialvaginosis_interactions), a genome-scale metabolic model of Gardnerella vaginalis: 4 reactions and 2 genes.
The model file names no subsystems; reactions are grouped by the subsystem or pathway that their identifiers have in BiGG, VMH, KEGG or MetaCyc, so a group may be only a fragment of its pathway.
Gene identifiers with a prefix, such as gva:HMPREF0424_1019, appear to be sequence matches in KEGG and can belong to other species.

1. O-Phospho-4-hydroxy-L-threonine phospho-lyase (adding water), EC 4.2.3.1
   4-(Phosphonooxy)-threonine + H2O → 4-Hydroxy-L-threonine + Phosphate  (cytosol)
   Genes: gva:HMPREF0424_1019

2. PYRIDOXINE-4-DEHYDROGENASE-RXN, EC 1.1.1.65
   Pyridoxol + NADP ⇌ Pyridoxal + NADPH + H+  (cytosol)
   Genes: gva:HMPREF0424_0214

3. ATP:pyridoxal 5'-phosphotransferase, EC 2.7.1.35
   ATP + Pyridoxal ⇌ ADP + Pyridoxal phosphate + H+  (cytosol)

4. Pyridoxal 5-Phosphate Synthase
   L-Glutamine + Glyceraldehyde3-phosphate + D-Ribulose5-phosphate → Pyridoxal phosphate + 3 H2O + Phosphate + L-Glutamate + H+  (cytosol)

Subsystem: Vitamin B6 metabolism